One subsystem of v4.1.2 (JBiaggi/GECKO), a genome-scale metabolic model of Yarrowia lipolytica: 65 reactions and 15 genes.

1. acetyl-Coa carboxylase, EC 6.3.4.14, 6.4.1.2
   2.31741 prot_Q6CC91 [cytoplasm] + acetyl-CoA [mitochondrion] + ATP [mitochondrion] + bicarbonate [mitochondrion] → ADP [mitochondrion] + H+ [mitochondrion] + malonyl-CoA [mitochondrion] + phosphate [mitochondrion]
   Genes: YALI0C11407g
   Evidence: PMID 14761959
   Note: Reaction included due to bidirectional BLAST with S. cerevisiae gene, added by getModelFromHomology

2. malonyl-CoA-ACP transacylase, EC 2.3.1.39
   0.390526 prot_Q6BZV1 [cytoplasm] + 0.107641 prot_Q6C926 [cytoplasm] + 0.368364 prot_Q6CBE4 [cytoplasm] + 0.311795 prot_Q6CGI2 [cytoplasm] + malonyl-CoA [mitochondrion] + ACP1 [mitochondrion] → carboxyacetyl-ACP [mitochondrion] + CoA [mitochondrion]
   Genes: YALI0F30679g and YALI0A19096g and YALI0C19624g and YALI0D14850g
   Evidence: PMID 15387819
   Note: Reaction curated in iYali4.0

3. malonyl-CoA-ACP transacylase (reversible), EC 2.3.1.39
   0.177422 prot_Q6BZV1 [cytoplasm] + 0.0489032 prot_Q6C926 [cytoplasm] + 0.167354 prot_Q6CBE4 [cytoplasm] + 0.141653 prot_Q6CGI2 [cytoplasm] + carboxyacetyl-ACP [mitochondrion] + CoA [mitochondrion] → malonyl-CoA [mitochondrion] + ACP1 [mitochondrion]
   Genes: YALI0F30679g and YALI0A19096g and YALI0C19624g and YALI0D14850g
   Evidence: PMID 15387819
   Note: Reaction curated in iYali4.0

4. malonyl-CoA-ACP transacylase, EC 2.3.1.39
   0.0751472 prot_Q6BZY3 [cytoplasm] + 0.0922972 prot_Q6C5F2 [cytoplasm] + 0.0400806 prot_Q6C7X2 [cytoplasm] + malonyl-CoA [mitochondrion] + ACP1 [mitochondrion] → carboxyacetyl-ACP [mitochondrion] + CoA [mitochondrion]
   Genes: YALI0D24629g and YALI0F29975g and YALI0E18590g
   Evidence: PMID 15387819
   Note: Reaction curated in iYali4.0

5. malonyl-CoA-ACP transacylase (reversible), EC 2.3.1.39
   0.00475615 prot_Q6BZY3 [cytoplasm] + 0.0058416 prot_Q6C5F2 [cytoplasm] + 0.00253674 prot_Q6C7X2 [cytoplasm] + carboxyacetyl-ACP [mitochondrion] + CoA [mitochondrion] → malonyl-CoA [mitochondrion] + ACP1 [mitochondrion]
   Genes: YALI0D24629g and YALI0F29975g and YALI0E18590g
   Evidence: PMID 15387819
   Note: Reaction curated in iYali4.0

6. B-ketoacyl-ACP synthase (acetoacetyl-ACP), EC 2.3.1.41
   258.186 prot_Q6BZV1 [cytoplasm] + 71.1643 prot_Q6C926 [cytoplasm] + acetyl-ACP [mitochondrion] + carboxyacetyl-ACP [mitochondrion] + H+ [mitochondrion] → CO2 [mitochondrion] + ACP1 [mitochondrion] + acetoacetyl-ACP [mitochondrion]
   Genes: YALI0F30679g and YALI0D14850g
   Evidence: PMID 8412701
   Note: Reaction included due to orthology and bidirectional BLAST with S. cerevisiae gene, added by getModelFromHomology, manual curated grRules

7. 3-oxoacyl-ACP reductase (3-hydroxybutanoyl-ACP), EC 1.1.1.100
   0.0682009 prot_Q6CBC8 [cytoplasm] + H+ [mitochondrion] + NADPH [mitochondrion] + acetoacetyl-ACP [mitochondrion] → NADP(+) [mitochondrion] + 3-hydroxybutanoyl-ACP [mitochondrion]
   Genes: YALI0C19965g
   Evidence: PMID 9388293
   Note: Reaction included due to orthology with S. cerevisiae gene, added by getModelFromHomology

8. 3-oxoacyl-ACP reductase (3-hydroxybutanoyl-ACP), EC 1.1.1.100
   0.0621702 prot_Q6CA49 [cytoplasm] + H+ [mitochondrion] + NADPH [mitochondrion] + acetoacetyl-ACP [mitochondrion] → NADP(+) [mitochondrion] + 3-hydroxybutanoyl-ACP [mitochondrion]
   Genes: YALI0D05929g
   Evidence: PMID 9388293
   Note: Reaction included due to orthology with S. cerevisiae gene, added by getModelFromHomology

9. 3-oxoacyl-ACP reductase (3-hydroxybutanoyl-ACP), EC 1.1.1.100
   0.0639551 prot_Q6BZY3 [cytoplasm] + H+ [mitochondrion] + NADPH [mitochondrion] + acetoacetyl-ACP [mitochondrion] → NADP(+) [mitochondrion] + 3-hydroxybutanoyl-ACP [mitochondrion]
   Genes: YALI0F29975g
   Evidence: PMID 9388293
   Note: Reaction included due to orthology with S. cerevisiae gene, added by getModelFromHomology

10. B-ketoacyl-ACP synthase (acetoacetyl-ACP), EC 2.3.1.41
   258.186 prot_Q6BZV1 [cytoplasm] + 85.2778 prot_Q6C7X2 [cytoplasm] + acetyl-ACP [mitochondrion] + carboxyacetyl-ACP [mitochondrion] + H+ [mitochondrion] → CO2 [mitochondrion] + ACP1 [mitochondrion] + acetoacetyl-ACP [mitochondrion]
   Genes: YALI0F30679g and YALI0D24629g
   Evidence: PMID 8412701
   Note: Reaction included due to orthology and bidirectional BLAST with S. cerevisiae gene, added by getModelFromHomology, manual curated grRules

11. B-ketoacyl-ACP synthase (3-oxo-hexanoyl-ACP), EC 2.3.1.41
   258.186 prot_Q6BZV1 [cytoplasm] + 71.1643 prot_Q6C926 [cytoplasm] + carboxyacetyl-ACP [mitochondrion] + H+ [mitochondrion] + butanoyl-ACP [mitochondrion] → CO2 [mitochondrion] + ACP1 [mitochondrion] + 3-oxo-hexanoyl-ACP [mitochondrion]
   Genes: YALI0F30679g and YALI0D14850g
   Evidence: PMID 8412701
   Note: Reaction included due to orthology and bidirectional BLAST with S. cerevisiae gene, added by getModelFromHomology, manual curated grRules

12. 3-oxoacyl-ACP reductase (3-hydroxyhexanoyl-ACP), EC 1.1.1.100
   0.0682009 prot_Q6CBC8 [cytoplasm] + H+ [mitochondrion] + NADPH [mitochondrion] + 3-oxo-hexanoyl-ACP [mitochondrion] → NADP(+) [mitochondrion] + 3-hydroxyhexanoyl-ACP [mitochondrion]
   Genes: YALI0C19965g
   Evidence: PMID 9388293
   Note: Reaction included due to orthology with S. cerevisiae gene, added by getModelFromHomology

13. 3-oxoacyl-ACP reductase (3-hydroxyhexanoyl-ACP), EC 1.1.1.100
   0.0621702 prot_Q6CA49 [cytoplasm] + H+ [mitochondrion] + NADPH [mitochondrion] + 3-oxo-hexanoyl-ACP [mitochondrion] → NADP(+) [mitochondrion] + 3-hydroxyhexanoyl-ACP [mitochondrion]
   Genes: YALI0D05929g
   Evidence: PMID 9388293
   Note: Reaction included due to orthology with S. cerevisiae gene, added by getModelFromHomology

14. 3-oxoacyl-ACP reductase (3-hydroxyhexanoyl-ACP), EC 1.1.1.100
   0.0639551 prot_Q6BZY3 [cytoplasm] + H+ [mitochondrion] + NADPH [mitochondrion] + 3-oxo-hexanoyl-ACP [mitochondrion] → NADP(+) [mitochondrion] + 3-hydroxyhexanoyl-ACP [mitochondrion]
   Genes: YALI0F29975g
   Evidence: PMID 9388293
   Note: Reaction included due to orthology with S. cerevisiae gene, added by getModelFromHomology

15. B-ketoacyl-ACP synthase (3-oxo-hexanoyl-ACP), EC 2.3.1.41
   258.186 prot_Q6BZV1 [cytoplasm] + 85.2778 prot_Q6C7X2 [cytoplasm] + carboxyacetyl-ACP [mitochondrion] + H+ [mitochondrion] + butanoyl-ACP [mitochondrion] → CO2 [mitochondrion] + ACP1 [mitochondrion] + 3-oxo-hexanoyl-ACP [mitochondrion]
   Genes: YALI0F30679g and YALI0D24629g
   Evidence: PMID 8412701
   Note: Reaction included due to orthology and bidirectional BLAST with S. cerevisiae gene, added by getModelFromHomology, manual curated grRules

16. B-ketoacyl-ACP synthase (3-oxo-octanoyl-ACP), EC 2.3.1.41
   258.186 prot_Q6BZV1 [cytoplasm] + 71.1643 prot_Q6C926 [cytoplasm] + carboxyacetyl-ACP [mitochondrion] + H+ [mitochondrion] + hexanoyl-ACP [mitochondrion] → CO2 [mitochondrion] + ACP1 [mitochondrion] + 3-oxo-octanoyl-ACP [mitochondrion]
   Genes: YALI0F30679g and YALI0D14850g
   Evidence: PMID 8412701
   Note: Reaction included due to orthology and bidirectional BLAST with S. cerevisiae gene, added by getModelFromHomology, manual curated grRules

17. 3-oxoacyl-ACP reductase (3-hydroxyoctanoyl-ACP), EC 1.1.1.100
   0.0682009 prot_Q6CBC8 [cytoplasm] + H+ [mitochondrion] + NADPH [mitochondrion] + 3-oxo-octanoyl-ACP [mitochondrion] → NADP(+) [mitochondrion] + 3-hydroxyoctanoyl-ACP [mitochondrion]
   Genes: YALI0C19965g
   Evidence: PMID 9388293
   Note: Reaction included due to orthology with S. cerevisiae gene, added by getModelFromHomology

18. 3-oxoacyl-ACP reductase (3-hydroxyoctanoyl-ACP), EC 1.1.1.100
   0.0621702 prot_Q6CA49 [cytoplasm] + H+ [mitochondrion] + NADPH [mitochondrion] + 3-oxo-octanoyl-ACP [mitochondrion] → NADP(+) [mitochondrion] + 3-hydroxyoctanoyl-ACP [mitochondrion]
   Genes: YALI0D05929g
   Evidence: PMID 9388293
   Note: Reaction included due to orthology with S. cerevisiae gene, added by getModelFromHomology

19. 3-oxoacyl-ACP reductase (3-hydroxyoctanoyl-ACP), EC 1.1.1.100
   0.0639551 prot_Q6BZY3 [cytoplasm] + H+ [mitochondrion] + NADPH [mitochondrion] + 3-oxo-octanoyl-ACP [mitochondrion] → NADP(+) [mitochondrion] + 3-hydroxyoctanoyl-ACP [mitochondrion]
   Genes: YALI0F29975g
   Evidence: PMID 9388293
   Note: Reaction included due to orthology with S. cerevisiae gene, added by getModelFromHomology

20. B-ketoacyl-ACP synthase (3-oxo-octanoyl-ACP), EC 2.3.1.41
   258.186 prot_Q6BZV1 [cytoplasm] + 85.2778 prot_Q6C7X2 [cytoplasm] + carboxyacetyl-ACP [mitochondrion] + H+ [mitochondrion] + hexanoyl-ACP [mitochondrion] → CO2 [mitochondrion] + ACP1 [mitochondrion] + 3-oxo-octanoyl-ACP [mitochondrion]
   Genes: YALI0F30679g and YALI0D24629g
   Evidence: PMID 8412701
   Note: Reaction included due to orthology and bidirectional BLAST with S. cerevisiae gene, added by getModelFromHomology, manual curated grRules

21. acetyl-CoA carboxylase, reaction, EC 6.3.4.14
   5.19298e-05 prot_Q6C416 + 0.000193762 prot_Q6CC91 + acetyl-CoA + ATP + bicarbonate → ADP + H+ + malonyl-CoA + phosphate  (cytoplasm)
   Genes: YALI0E30591g and YALI0C11407g
   Note: Reaction included due to orthology and bidirectional BLAST with S. cerevisiae gene, added by getModelFromHomology

22. fatty-acyl-CoA synthase (n-C16:0CoA), EC 2.3.1.86
   0.535514 prot_P34229 + 0.466431 prot_Q6CE16 + acetyl-CoA + 21 H+ + 7 malonyl-CoA + 14 NADPH → 7 CO2 + 7 CoA + 7 H2O + 14 NADP(+) + palmitoyl-CoA  (cytoplasm)
   Genes: YALI0B15059g and YALI0B19382g
   Evidence: PMID 22345606
   Note: Reaction included due to orthology and bidirectional BLAST with S. cerevisiae gene, added by getModelFromHomology

23. fatty-acyl-CoA synthase (n-C18:0CoA), EC 2.3.1.86
   0.535514 prot_P34229 + 0.466431 prot_Q6CE16 + acetyl-CoA + 24 H+ + 8 malonyl-CoA + 16 NADPH → 8 CO2 + 8 CoA + 8 H2O + 16 NADP(+) + stearoyl-CoA  (cytoplasm)
   Genes: YALI0B15059g and YALI0B19382g
   Evidence: PMID 22345606
   Note: Reaction included due to orthology and bidirectional BLAST with S. cerevisiae gene, added by getModelFromHomology

24. fatty-acid--CoA ligase (decanoate), EC 6.2.1.3
   29.5421 prot_Q6C5Q8 [cytoplasm] + ATP [peroxisome] + CoA [peroxisome] + decanoate [peroxisome] → AMP [peroxisome] + decanoyl-CoA [peroxisome] + diphosphate [peroxisome]
   Genes: YALI0E16016g
   Note: Reaction included due to orthology with S. cerevisiae gene

25. fatty-acid--CoA ligase (decanoate) (reversible), EC 6.2.1.3
   27.2222 prot_Q6C5Q8 [cytoplasm] + AMP [peroxisome] + decanoyl-CoA [peroxisome] + diphosphate [peroxisome] → ATP [peroxisome] + CoA [peroxisome] + decanoate [peroxisome]
   Genes: YALI0E16016g
   Note: Reaction included due to orthology with S. cerevisiae gene

26. fatty-acid--CoA ligase (dodecanoate), EC 6.2.1.3
   29.1961 prot_Q6C5Q8 [cytoplasm] + ATP [peroxisome] + CoA [peroxisome] + laurate [peroxisome] → AMP [peroxisome] + diphosphate [peroxisome] + lauroyl-CoA [peroxisome]
   Genes: YALI0E16016g
   Note: Reaction included due to orthology with S. cerevisiae gene

27. fatty-acid--CoA ligase (dodecanoate) (reversible), EC 6.2.1.3
   27.4004 prot_Q6C5Q8 [cytoplasm] + AMP [peroxisome] + diphosphate [peroxisome] + lauroyl-CoA [peroxisome] → ATP [peroxisome] + CoA [peroxisome] + laurate [peroxisome]
   Genes: YALI0E16016g
   Note: Reaction included due to orthology with S. cerevisiae gene

28. fatty-acid--CoA ligase (hexadecanoate), EC 6.2.1.3
   30.8612 prot_Q6C5Q8 [cytoplasm] + ATP [peroxisome] + CoA [peroxisome] + palmitate [peroxisome] → AMP [peroxisome] + diphosphate [peroxisome] + palmitoyl-CoA [peroxisome]
   Genes: YALI0E16016g
   Note: Reaction included due to orthology with S. cerevisiae gene

29. fatty-acid--CoA ligase (hexadecanoate) (reversible), EC 6.2.1.3
   27.7119 prot_Q6C5Q8 [cytoplasm] + AMP [peroxisome] + diphosphate [peroxisome] + palmitoyl-CoA [peroxisome] → ATP [peroxisome] + CoA [peroxisome] + palmitate [peroxisome]
   Genes: YALI0E16016g
   Note: Reaction included due to orthology with S. cerevisiae gene

30. fatty-acid--CoA ligase (octanoate), EC 6.2.1.3
   29.495 prot_Q6C5Q8 [cytoplasm] + ATP [peroxisome] + CoA [peroxisome] + octanoate [peroxisome] → AMP [peroxisome] + diphosphate [peroxisome] + octanoyl-CoA [peroxisome]
   Genes: YALI0E16016g
   Note: Reaction included due to orthology with S. cerevisiae gene

31. fatty-acid--CoA ligase (octanoate) (reversible), EC 6.2.1.3
   27.0233 prot_Q6C5Q8 [cytoplasm] + AMP [peroxisome] + diphosphate [peroxisome] + octanoyl-CoA [peroxisome] → ATP [peroxisome] + CoA [peroxisome] + octanoate [peroxisome]
   Genes: YALI0E16016g
   Note: Reaction included due to orthology with S. cerevisiae gene

32. fatty-acid--CoA ligase (tetradecanoate), EC 6.2.1.3
   31.7443 prot_Q6C5Q8 [cytoplasm] + ATP [peroxisome] + CoA [peroxisome] + myristate [peroxisome] → AMP [peroxisome] + diphosphate [peroxisome] + myristoyl-CoA [peroxisome]
   Genes: YALI0E16016g
   Note: Reaction included due to orthology with S. cerevisiae gene

33. fatty-acid--CoA ligase (tetradecanoate) (reversible), EC 6.2.1.3
   27.5638 prot_Q6C5Q8 [cytoplasm] + AMP [peroxisome] + diphosphate [peroxisome] + myristoyl-CoA [peroxisome] → ATP [peroxisome] + CoA [peroxisome] + myristate [peroxisome]
   Genes: YALI0E16016g
   Note: Reaction included due to orthology with S. cerevisiae gene

34. fatty-acid--CoA ligase (dodecanoate), ER membrane, EC 6.2.1.3
   733.745 prot_Q6C8Q3 [cytoplasm] + CoA [endoplasmic reticulum membrane] + ATP [endoplasmic reticulum membrane] + laurate [endoplasmic reticulum membrane] → lauroyl-CoA [endoplasmic reticulum membrane] + AMP [endoplasmic reticulum membrane] + diphosphate [endoplasmic reticulum membrane]
   Genes: YALI0D17864g
   Evidence: PMID 22345606
   Note: Reaction included due to orthology and bidirectional BLAST with S. cerevisiae gene, added by getModelFromHomology

35. fatty-acid--CoA ligase (dodecanoate), ER membrane (reversible), EC 6.2.1.3
   1.40732 prot_Q6C8Q3 [cytoplasm] + lauroyl-CoA [endoplasmic reticulum membrane] + AMP [endoplasmic reticulum membrane] + diphosphate [endoplasmic reticulum membrane] → CoA [endoplasmic reticulum membrane] + ATP [endoplasmic reticulum membrane] + laurate [endoplasmic reticulum membrane]
   Genes: YALI0D17864g
   Evidence: PMID 22345606
   Note: Reaction included due to orthology and bidirectional BLAST with S. cerevisiae gene, added by getModelFromHomology

36. fatty-acid--CoA ligase (tetradecanoate), ER membrane, EC 6.2.1.3
   733.745 prot_Q6C8Q3 [cytoplasm] + CoA [endoplasmic reticulum membrane] + ATP [endoplasmic reticulum membrane] + myristate [endoplasmic reticulum membrane] → myristoyl-CoA [endoplasmic reticulum membrane] + AMP [endoplasmic reticulum membrane] + diphosphate [endoplasmic reticulum membrane]
   Genes: YALI0D17864g
   Evidence: PMID 22345606
   Note: Reaction included due to orthology and bidirectional BLAST with S. cerevisiae gene, added by getModelFromHomology

37. fatty-acid--CoA ligase (tetradecanoate), ER membrane (reversible), EC 6.2.1.3
   1.40732 prot_Q6C8Q3 [cytoplasm] + myristoyl-CoA [endoplasmic reticulum membrane] + AMP [endoplasmic reticulum membrane] + diphosphate [endoplasmic reticulum membrane] → CoA [endoplasmic reticulum membrane] + ATP [endoplasmic reticulum membrane] + myristate [endoplasmic reticulum membrane]
   Genes: YALI0D17864g
   Evidence: PMID 22345606
   Note: Reaction included due to orthology and bidirectional BLAST with S. cerevisiae gene, added by getModelFromHomology

38. fatty-acid--CoA ligase (hexadecanoate), ER membrane, EC 6.2.1.3
   733.745 prot_Q6C8Q3 [cytoplasm] + CoA [endoplasmic reticulum membrane] + ATP [endoplasmic reticulum membrane] + palmitate [endoplasmic reticulum membrane] → palmitoyl-CoA [endoplasmic reticulum membrane] + AMP [endoplasmic reticulum membrane] + diphosphate [endoplasmic reticulum membrane]
   Genes: YALI0D17864g
   Evidence: PMID 22345606
   Note: Reaction included due to orthology and bidirectional BLAST with S. cerevisiae gene, added by getModelFromHomology

39. fatty-acid--CoA ligase (hexadecanoate), ER membrane (reversible), EC 6.2.1.3
   1.40732 prot_Q6C8Q3 [cytoplasm] + palmitoyl-CoA [endoplasmic reticulum membrane] + AMP [endoplasmic reticulum membrane] + diphosphate [endoplasmic reticulum membrane] → CoA [endoplasmic reticulum membrane] + ATP [endoplasmic reticulum membrane] + palmitate [endoplasmic reticulum membrane]
   Genes: YALI0D17864g
   Evidence: PMID 22345606
   Note: Reaction included due to orthology and bidirectional BLAST with S. cerevisiae gene, added by getModelFromHomology

40. fatty-acid--CoA ligase (hexadecenoate), ER membrane, EC 6.2.1.3
   733.745 prot_Q6C8Q3 [cytoplasm] + CoA [endoplasmic reticulum membrane] + ATP [endoplasmic reticulum membrane] + palmitoleate [endoplasmic reticulum membrane] → palmitoleoyl-CoA [endoplasmic reticulum membrane] + AMP [endoplasmic reticulum membrane] + diphosphate [endoplasmic reticulum membrane]
   Genes: YALI0D17864g
   Evidence: PMID 22345606
   Note: Reaction included due to orthology and bidirectional BLAST with S. cerevisiae gene, added by getModelFromHomology

41. fatty-acid--CoA ligase (hexadecenoate), ER membrane (reversible), EC 6.2.1.3
   1.40732 prot_Q6C8Q3 [cytoplasm] + palmitoleoyl-CoA [endoplasmic reticulum membrane] + AMP [endoplasmic reticulum membrane] + diphosphate [endoplasmic reticulum membrane] → CoA [endoplasmic reticulum membrane] + ATP [endoplasmic reticulum membrane] + palmitoleate [endoplasmic reticulum membrane]
   Genes: YALI0D17864g
   Evidence: PMID 22345606
   Note: Reaction included due to orthology and bidirectional BLAST with S. cerevisiae gene, added by getModelFromHomology

42. fatty-acid--CoA ligase (octadecanoate), ER membrane, EC 6.2.1.3
   733.745 prot_Q6C8Q3 [cytoplasm] + CoA [endoplasmic reticulum membrane] + ATP [endoplasmic reticulum membrane] + stearate [endoplasmic reticulum membrane] → stearoyl-CoA [endoplasmic reticulum membrane] + AMP [endoplasmic reticulum membrane] + diphosphate [endoplasmic reticulum membrane]
   Genes: YALI0D17864g
   Evidence: PMID 22345606
   Note: Reaction included due to orthology and bidirectional BLAST with S. cerevisiae gene, added by getModelFromHomology

43. fatty-acid--CoA ligase (octadecanoate), ER membrane (reversible), EC 6.2.1.3
   1.40732 prot_Q6C8Q3 [cytoplasm] + stearoyl-CoA [endoplasmic reticulum membrane] + AMP [endoplasmic reticulum membrane] + diphosphate [endoplasmic reticulum membrane] → CoA [endoplasmic reticulum membrane] + ATP [endoplasmic reticulum membrane] + stearate [endoplasmic reticulum membrane]
   Genes: YALI0D17864g
   Evidence: PMID 22345606
   Note: Reaction included due to orthology and bidirectional BLAST with S. cerevisiae gene, added by getModelFromHomology

44. fatty-acid--CoA ligase (octadecenoate), ER membrane, EC 6.2.1.3
   733.745 prot_Q6C8Q3 [cytoplasm] + CoA [endoplasmic reticulum membrane] + ATP [endoplasmic reticulum membrane] + oleate [endoplasmic reticulum membrane] → oleoyl-CoA [endoplasmic reticulum membrane] + AMP [endoplasmic reticulum membrane] + diphosphate [endoplasmic reticulum membrane]
   Genes: YALI0D17864g
   Evidence: PMID 22345606
   Note: Reaction included due to orthology and bidirectional BLAST with S. cerevisiae gene, added by getModelFromHomology

45. fatty-acid--CoA ligase (octadecenoate), ER membrane (reversible), EC 6.2.1.3
   1.40732 prot_Q6C8Q3 [cytoplasm] + oleoyl-CoA [endoplasmic reticulum membrane] + AMP [endoplasmic reticulum membrane] + diphosphate [endoplasmic reticulum membrane] → CoA [endoplasmic reticulum membrane] + ATP [endoplasmic reticulum membrane] + oleate [endoplasmic reticulum membrane]
   Genes: YALI0D17864g
   Evidence: PMID 22345606
   Note: Reaction included due to orthology and bidirectional BLAST with S. cerevisiae gene, added by getModelFromHomology

46. fatty-acid--CoA ligase (dodecanoate), lipid particle, EC 6.2.1.3
   733.745 prot_Q6C8Q3 [cytoplasm] + CoA [lipid particle] + ATP [lipid particle] + laurate [lipid particle] → diphosphate [lipid particle] + AMP [lipid particle] + lauroyl-CoA [lipid particle]
   Genes: YALI0D17864g
   Evidence: PMID 22345606
   Note: Reaction included due to orthology and bidirectional BLAST with S. cerevisiae gene, added by getModelFromHomology

47. fatty-acid--CoA ligase (dodecanoate), lipid particle (reversible), EC 6.2.1.3
   1.40732 prot_Q6C8Q3 [cytoplasm] + diphosphate [lipid particle] + AMP [lipid particle] + lauroyl-CoA [lipid particle] → CoA [lipid particle] + ATP [lipid particle] + laurate [lipid particle]
   Genes: YALI0D17864g
   Evidence: PMID 22345606
   Note: Reaction included due to orthology and bidirectional BLAST with S. cerevisiae gene, added by getModelFromHomology

48. fatty-acid--CoA ligase (tetradecanoate), lipid particle, EC 6.2.1.3
   733.745 prot_Q6C8Q3 [cytoplasm] + CoA [lipid particle] + ATP [lipid particle] + myristate [lipid particle] → diphosphate [lipid particle] + AMP [lipid particle] + myristoyl-CoA [lipid particle]
   Genes: YALI0D17864g
   Evidence: PMID 22345606
   Note: Reaction included due to orthology and bidirectional BLAST with S. cerevisiae gene, added by getModelFromHomology

49. fatty-acid--CoA ligase (tetradecanoate), lipid particle (reversible), EC 6.2.1.3
   1.40732 prot_Q6C8Q3 [cytoplasm] + diphosphate [lipid particle] + AMP [lipid particle] + myristoyl-CoA [lipid particle] → CoA [lipid particle] + ATP [lipid particle] + myristate [lipid particle]
   Genes: YALI0D17864g
   Evidence: PMID 22345606
   Note: Reaction included due to orthology and bidirectional BLAST with S. cerevisiae gene, added by getModelFromHomology

50. fatty-acid--CoA ligase (hexadecanoate), lipid particle, EC 6.2.1.3
   733.745 prot_Q6C8Q3 [cytoplasm] + CoA [lipid particle] + ATP [lipid particle] + palmitate [lipid particle] → diphosphate [lipid particle] + AMP [lipid particle] + palmitoyl-CoA [lipid particle]
   Genes: YALI0D17864g
   Evidence: PMID 22345606
   Note: Reaction included due to orthology and bidirectional BLAST with S. cerevisiae gene, added by getModelFromHomology

51. fatty-acid--CoA ligase (hexadecanoate), lipid particle (reversible), EC 6.2.1.3
   1.40732 prot_Q6C8Q3 [cytoplasm] + diphosphate [lipid particle] + AMP [lipid particle] + palmitoyl-CoA [lipid particle] → CoA [lipid particle] + ATP [lipid particle] + palmitate [lipid particle]
   Genes: YALI0D17864g
   Evidence: PMID 22345606
   Note: Reaction included due to orthology and bidirectional BLAST with S. cerevisiae gene, added by getModelFromHomology

52. fatty-acid--CoA ligase (hexadecenoate), lipid particle, EC 6.2.1.3
   733.745 prot_Q6C8Q3 [cytoplasm] + CoA [lipid particle] + ATP [lipid particle] + palmitoleate [lipid particle] → diphosphate [lipid particle] + AMP [lipid particle] + palmitoleoyl-CoA [lipid particle]
   Genes: YALI0D17864g
   Evidence: PMID 22345606
   Note: Reaction included due to orthology and bidirectional BLAST with S. cerevisiae gene, added by getModelFromHomology

53. fatty-acid--CoA ligase (hexadecenoate), lipid particle (reversible), EC 6.2.1.3
   1.40732 prot_Q6C8Q3 [cytoplasm] + diphosphate [lipid particle] + AMP [lipid particle] + palmitoleoyl-CoA [lipid particle] → CoA [lipid particle] + ATP [lipid particle] + palmitoleate [lipid particle]
   Genes: YALI0D17864g
   Evidence: PMID 22345606
   Note: Reaction included due to orthology and bidirectional BLAST with S. cerevisiae gene, added by getModelFromHomology

54. fatty-acid--CoA ligase (octadecanoate), lipid particle, EC 6.2.1.3
   733.745 prot_Q6C8Q3 [cytoplasm] + CoA [lipid particle] + ATP [lipid particle] + stearate [lipid particle] → diphosphate [lipid particle] + AMP [lipid particle] + stearoyl-CoA [lipid particle]
   Genes: YALI0D17864g
   Evidence: PMID 22345606
   Note: Reaction included due to orthology and bidirectional BLAST with S. cerevisiae gene, added by getModelFromHomology

55. fatty-acid--CoA ligase (octadecanoate), lipid particle (reversible), EC 6.2.1.3
   1.40732 prot_Q6C8Q3 [cytoplasm] + diphosphate [lipid particle] + AMP [lipid particle] + stearoyl-CoA [lipid particle] → CoA [lipid particle] + ATP [lipid particle] + stearate [lipid particle]
   Genes: YALI0D17864g
   Evidence: PMID 22345606
   Note: Reaction included due to orthology and bidirectional BLAST with S. cerevisiae gene, added by getModelFromHomology

56. fatty-acid--CoA ligase (octadecenoate), lipid particle, EC 6.2.1.3
   733.745 prot_Q6C8Q3 [cytoplasm] + CoA [lipid particle] + ATP [lipid particle] + oleate [lipid particle] → diphosphate [lipid particle] + AMP [lipid particle] + oleoyl-CoA [lipid particle]
   Genes: YALI0D17864g
   Evidence: PMID 22345606
   Note: Reaction included due to orthology and bidirectional BLAST with S. cerevisiae gene, added by getModelFromHomology

57. fatty-acid--CoA ligase (octadecenoate), lipid particle (reversible), EC 6.2.1.3
   1.40732 prot_Q6C8Q3 [cytoplasm] + diphosphate [lipid particle] + AMP [lipid particle] + oleoyl-CoA [lipid particle] → CoA [lipid particle] + ATP [lipid particle] + oleate [lipid particle]
   Genes: YALI0D17864g
   Evidence: PMID 22345606
   Note: Reaction included due to orthology and bidirectional BLAST with S. cerevisiae gene, added by getModelFromHomology

58. fatty-acid--CoA ligase (arachidate), cell envelope, EC 6.2.1.3
   733.745 prot_Q6C8Q3 [cytoplasm] + ATP [cell envelope] + CoA [cell envelope] + arachidate [cell envelope] → AMP [cell envelope] + diphosphate [cell envelope] + icosanoyl-CoA [cell envelope]
   Genes: YALI0D17864g
   Evidence: PMID 22345606
   Note: Reaction included due to orthology and bidirectional BLAST with S. cerevisiae gene, added by getModelFromHomology

59. fatty-acid--CoA ligase (arachidate), cell envelope (reversible), EC 6.2.1.3
   1.40732 prot_Q6C8Q3 [cytoplasm] + AMP [cell envelope] + diphosphate [cell envelope] + icosanoyl-CoA [cell envelope] → ATP [cell envelope] + CoA [cell envelope] + arachidate [cell envelope]
   Genes: YALI0D17864g
   Evidence: PMID 22345606
   Note: Reaction included due to orthology and bidirectional BLAST with S. cerevisiae gene, added by getModelFromHomology

60. fatty-acid--CoA ligase (behenate), cell envelope, EC 6.2.1.3
   733.745 prot_Q6C8Q3 [cytoplasm] + ATP [cell envelope] + CoA [cell envelope] + behenate [cell envelope] → AMP [cell envelope] + diphosphate [cell envelope] + docosanoyl-CoA [cell envelope]
   Genes: YALI0D17864g
   Evidence: PMID 22345606
   Note: Reaction included due to orthology and bidirectional BLAST with S. cerevisiae gene, added by getModelFromHomology

61. fatty-acid--CoA ligase (behenate), cell envelope (reversible), EC 6.2.1.3
   1.40732 prot_Q6C8Q3 [cytoplasm] + AMP [cell envelope] + diphosphate [cell envelope] + docosanoyl-CoA [cell envelope] → ATP [cell envelope] + CoA [cell envelope] + behenate [cell envelope]
   Genes: YALI0D17864g
   Evidence: PMID 22345606
   Note: Reaction included due to orthology and bidirectional BLAST with S. cerevisiae gene, added by getModelFromHomology

62. fatty-acid--CoA ligase (lignoceric acid), cell envelope, EC 6.2.1.3
   733.745 prot_Q6C8Q3 [cytoplasm] + ATP [cell envelope] + CoA [cell envelope] + lignoceric acid [cell envelope] → AMP [cell envelope] + diphosphate [cell envelope] + tetracosanoyl-CoA [cell envelope]
   Genes: YALI0D17864g
   Evidence: PMID 22345606
   Note: Reaction included due to orthology and bidirectional BLAST with S. cerevisiae gene, added by getModelFromHomology

63. fatty-acid--CoA ligase (lignoceric acid), cell envelope (reversible), EC 6.2.1.3
   1.40732 prot_Q6C8Q3 [cytoplasm] + AMP [cell envelope] + diphosphate [cell envelope] + tetracosanoyl-CoA [cell envelope] → ATP [cell envelope] + CoA [cell envelope] + lignoceric acid [cell envelope]
   Genes: YALI0D17864g
   Evidence: PMID 22345606
   Note: Reaction included due to orthology and bidirectional BLAST with S. cerevisiae gene, added by getModelFromHomology

64. fatty-acid--CoA ligase (cerotic acid), cell envelope, EC 6.2.1.3
   733.745 prot_Q6C8Q3 [cytoplasm] + ATP [cell envelope] + CoA [cell envelope] + cerotic acid [cell envelope] → AMP [cell envelope] + diphosphate [cell envelope] + hexacosanoyl-CoA [cell envelope]
   Genes: YALI0D17864g
   Evidence: PMID 22345606
   Note: Reaction included due to orthology and bidirectional BLAST with S. cerevisiae gene, added by getModelFromHomology

65. fatty-acid--CoA ligase (cerotic acid), cell envelope (reversible), EC 6.2.1.3
   1.40732 prot_Q6C8Q3 [cytoplasm] + AMP [cell envelope] + diphosphate [cell envelope] + hexacosanoyl-CoA [cell envelope] → ATP [cell envelope] + CoA [cell envelope] + cerotic acid [cell envelope]
   Genes: YALI0D17864g
   Evidence: PMID 22345606
   Note: Reaction included due to orthology and bidirectional BLAST with S. cerevisiae gene, added by getModelFromHomology

Genes: YALI0C11407g, YALI0E30591g, YALI0E16016g, YALI0F30679g, YALI0A19096g, YALI0C19624g, YALI0D14850g, YALI0D24629g, YALI0F29975g, YALI0E18590g, YALI0B15059g, YALI0B19382g, YALI0C19965g, YALI0D05929g, YALI0D17864g

Subsystem: Fatty acid biosynthesis